One subsystem of Path2Models BMID000000142506, a genome-scale metabolic model of Neisseria meningitidis serogroup B (strain G2136): 9 reactions and 10 genes.
The model assigns no subsystems; reactions are grouped by the KEGG pathway of their KEGG reaction, so a group may be only a fragment of its pathway. Arrows are two-way because the pipeline did not curate directions.

reaction | equation | compartment | EC | gene rule | PMID
1-(5-phospho-D-ribosyl)-ATP:diphosphate phospho-alpha-D-ribosyl-transferase | ATP + 5-phosphoribosyl diphosphate ⇌ diphosphate(3-) + 1-(5-phospho-D-ribosyl)-ATP | intracellular | 2.4.2.17 | NMBG2136_0761 or NMBG2136_1451 | -
Phosphoribosyl-ATP pyrophosphohydrolase | H(+) + diphosphate(3-) + 1-(5-phosphoribosyl)-5'-AMP ⇌ 1-(5-phospho-D-ribosyl)-ATP + H2O | intracellular | 3.6.1.31 | NMBG2136_0541 | -
5-Amino-2-oxopentanoate:2-oxoglutarate aminotransferase | 3-(imidazol-4-yl)-2-oxopropyl phosphate(2-) + L-glutamate ⇌ L-histidinol phosphate(1-) + 2-oxoglutarate | intracellular | 2.6.1.9 | NMBG2136_1454 | -
D-erythro-1-(Imidazol-4-yl)glycerol 3-phosphate hydro-lyase | 3-(imidazol-4-yl)-2-oxopropyl phosphate(2-) + H2O ⇌ D-erythro-1-(imidazol-4-yl)glycerol 3-phosphate(2-) | intracellular | 4.2.1.19 | NMBG2136_1455 | -
R04558 | H(+) + D-erythro-1-(imidazol-4-yl)glycerol 3-phosphate(2-) + 5-amino-1-(5-phospho-D-ribosyl)imidazole-4-carboxamide(2-) + L-glutamate ⇌ 5-[(5-phospho-1-deoxy-D-ribulos-1-ylimino)methylamino]-1-(5-phospho-D-ribosyl)imidazole-4-carboxamide + L-glutamine zwitterion | intracellular | 2.4.2.-, 4.1.3.- | NMBG2136_0567 or NMBG2136_0569 | -
N-(5'-Phospho-D-ribosylformimino)-5-amino-1- (5''-phospho-D-ribosyl)-4-imidazolecarboxamide ketol-isomerase | 1-(5-phospho-D-ribosyl)-5-[(5-phospho-D-ribosylamino)methylideneamino]imidazole-4-carboxamide(4-) ⇌ 5-[(5-phospho-1-deoxy-D-ribulos-1-ylimino)methylamino]-1-(5-phospho-D-ribosyl)imidazole-4-carboxamide | intracellular | 5.3.1.16 | NMBG2136_0568 | -
1-(5-phospho-D-ribosyl)-AMP 1,6-hydrolase | 1-(5-phospho-D-ribosyl)-5-[(5-phospho-D-ribosylamino)methylideneamino]imidazole-4-carboxamide(4-) ⇌ 1-(5-phosphoribosyl)-5'-AMP + H2O | intracellular | 3.5.4.19 | NMBG2136_0566 | -
L-histidinal:NAD+ oxidoreductase | H2O + L-histidinal + NAD(+) ⇌ 2 H(+) + NADH(2-) + L-histidine zwitterion | intracellular | 1.1.1.23 | NMBG2136_1453 | -
L-Histidinol:NAD+ oxidoreductase | H(+) + NADH(2-) + L-histidinal ⇌ L-histidinol(1+) + NAD(+) | intracellular | 1.1.1.23 | NMBG2136_1453 | -

Subsystem: Histidine metabolism